Reactions with no subsystem in an organism or community that the file does not name
Subsystem of SRR9220338.asm1 (Gibbons-Lab/2021_microbiome_course_data), a genome-scale metabolic model of an organism or community that the file does not name. It holds 54 reactions and 49 genes.

1. Aryl alcohol dehydrogenase (AALDH)
   NADH + Phenylacetaldehyde <=> NAD+ + Phenylethyl alcohol  (cytosol)
   Genes: k141_115_10

2. Acyl-CoA dehydrogenase (decanoyl-CoA) (ACOAD4), EC 1.3.99.3
   Decanoyl-CoA (n-C10:0CoA) + NAD+ => Trans-Dec-2-enoyl-CoA + H+ + NADH  (cytosol)
   Genes: k141_197_80

3. Acyl-CoA dehydrogenase (dodecanoyl-CoA) (ACOAD5)
   Dodecanoyl-CoA (n-C12:0CoA) + NAD+ => Trans-Dodec-2-enoyl-CoA + H+ + NADH  (cytosol)
   Genes: k141_197_80

4. Aconitase I (ACONTa_1)
   Citrate <=> Cis-Aconitate + H2O  (cytosol)
   Genes: k141_221_19

5. Aconitase II (ACONTb_1)
   Cis-Aconitate + H2O <=> Isocitrate  (cytosol)
   Genes: k141_221_19

6. Phosphoadenylyl selenate reductase  thioredoxin (ADSELR)
   3'-Phosphoadenylylselenate + Reduced thioredoxin => 2 H+ + Adenosine 3',5'-bisphosphate + Selenite + Oxidized thioredoxin  (cytosol)
   Genes: k141_237_16 or k141_240_63 or k141_95_16

7. Phosphoribosylaminoimidazole carboxylase (AIRCra)
   5-amino-1-(5-phospho-D-ribosyl)imidazole + ATP + CO2 + H2O => 5-Carboxyamino-1-(5-phospho-D-ribosyl)imidazole + ADP + 2 H+ + Phosphate  (cytosol)
   Genes: k141_126_11

8. Phosphoribosylaminoimidazole carboxymutase (AIRCrb)
   5-Carboxyamino-1-(5-phospho-D-ribosyl)imidazole => 5-amino-1-(5-phospho-D-ribosyl)imidazole-4-carboxylate  (cytosol)
   Genes: k141_126_10

9. Anthranilate synthase (NH3) (ANSN)
   Chorismate + Ammonia => Anthranilate + H2O + Pyruvate  (cytosol)
   Genes: k141_123_120 and k141_145_23

10. Pyruvate acetaldehydetransferase (decarboxylating) (ACLSa_1)
   2 H+ + Pyruvate + Thiamine diphosphate => 2-(alpha-Hydroxyethyl)thiamine diphosphate + CO2  (cytosol)
   Genes: k141_127_3 and k141_270_33 and k141_270_34

11. 2-aceto-2-hydroxybutanoate synthase (ACHBS2)
   2-(alpha-Hydroxyethyl)thiamine diphosphate + 2-Oxobutanoate => (S)-2-Aceto-2-hydroxybutanoate + H+ + Thiamine diphosphate  (cytosol)
   Genes: k141_127_3 and k141_270_33 and k141_270_34

12. PDC
   2-(alpha-Hydroxyethyl)thiamine diphosphate <=> Acetaldehyde + Thiamine diphosphate  (cytosol)

13. Biomass reaction (Growth)
   0.000223 10-Formyltetrahydrofolate + 0.513689 L-Alanine + 0.000223 S-Adenosyl-L-methionine + 0.295792 L-Arginine + 0.241055 L-Asparagine + 0.241055 L-Aspartate + 54.1248 ATP + 0.005205 Calcium + 0.005205 Chloride + 0.000576 CoA + 0.0001 Co2+ + 0.133508 CTP + 0.000709 Copper + 0.09158 L-Cysteine + 0.026166 DATP + 0.027017 DCTP + 0.027017 DGTP + 0.026166 DTTP + 0.000223 FAD + 0.006715 Fe2+ + 0.007808 Iron (Fe3+) + 0.26316 L-Glutamine + 0.26316 L-Glutamate + 0.612638 Glycine + 0.215096 GTP + 48.6015 H2O + 0.094738 L-Histidine + 0.290529 L-Isoleucine + 0.195193 Potassium + 0.450531 L-Leucine + 0.343161 L-Lysine + 0.153686 L-Methionine + 0.008675 Magnesium + 0.000223 5,10-Methylenetetrahydrofolate + 0.000691 Manganese + 0.0001 Menaquinol 8 + 0.001831 NAD+ + 0.000447 NADP+ + 0.185265 L-Phenylalanine + 0.221055 L-Proline + 0.000223 Pyridoxal 5'-phosphate + 0.000223 Riboflavin C17H20N4O6 + 0.215792 L-Serine + 0.004338 Sulfate + 0.000223 5,6,7,8-Tetrahydrofolate + 0.000223 Thiamine diphosphate + 0.253687 L-Threonine + 0.056843 L-Tryptophan + 0.137896 L-Tyrosine + 0.1 Undecaprenyl-diphospho-N-acetylmuramoyl-(N-acetylglucosamine)-L-ala-D-glu-meso-2,6-diaminopimeloyl-D-ala-D-ala + 0.144104 UTP + 0.423162 L-Valine + 0.000341 Zinc => 53.95 ADP + 53.95 H+ + 53.9457 Phosphate + 0.773903 Diphosphate  (cytosol)

14. Acetolactate synthase (ACLSb_1)
   2-(alpha-Hydroxyethyl)thiamine diphosphate + Pyruvate => (S)-2-Acetolactate + H+ + Thiamine diphosphate  (cytosol)
   Genes: k141_127_3 and k141_270_33 and k141_270_34

15. L-alanine dehydrogenase (ALAD_L2)
   2 H+ + NADH + Ammonia + Pyruvate => L-Alanine + H2O + NAD+  (cytosol)
   Genes: k141_159_9

16. L-asparaginase (ASNN_1)
   L-Asparagine + H2O => L-Aspartate + H+ + Ammonia  (cytosol)
   Genes: k141_190_51

17. L-aspartate oxidase (deaminating; oxaloacetate) (ASPO5_2)
   L-Aspartate + H2O + O2 => Hydrogen peroxide + H+ + Ammonia + Oxaloacetate  (cytosol)
   Genes: k141_240_55

18. Catalase  periplasm (CATpp)
   2 Hydrogen peroxide => 2 H2O + O2  (periplasm)
   Genes: k141_123_40

19. Carbamate kinase (CBMK4)
   ATP + CO2 + Ammonia => ADP + Carbamoyl phosphate + H+  (cytosol)
   Genes: k141_126_12

20. CTP synthase (NH3) (CTPS1_2)
   ATP + Ammonia + UTP => ADP + CTP + H+ + Phosphate  (cytosol)
   Genes: k141_230_96

21. Dihydromonapterin reductase (DHMPTRx)
   Dihydromonapterin + H+ + NADH => NAD+ + Tetrahydromonapterin  (cytosol)
   Genes: k141_173_4

22. Diaminohydroxyphosphoribosylaminopyrimidine deaminase (DHPPDA_2)
   2 5 Diamino 6 hydroxy 4 5 phosphoribosylamino pyrimidine + H2O => 5-Amino-6-(5'-phosphoribosylamino)uracil + Ammonia  (cytosol)
   Genes: k141_223_33

23. FGFT
   N2-Formyl-N1-(5-phospho-D-ribosyl)glycinamide + 2 H+ + 5,6,7,8-Tetrahydrofolate => N1-(5-Phospho-D-ribosyl)glycinamide + H2O + 5,10-Methenyltetrahydrofolate  (cytosol)
   Genes: k141_103_43 or k141_123_157

24. Flavodoxin reductase (NADPH) (FLDR), EC 1.19.1.1
   Flavodoxin (oxidized) - obsolete + H+ + NADPH => Flavodoxin (reduced) - obsolete + NADP+  (cytosol)
   Genes: (k141_122_30 and k141_20_49) or (k141_20_49 and k141_254_38)

25. Carboxylic acid dissociation (H2CO3D2)
   H+ + Bicarbonate <=> Carbonic acid  (cytosol)
   Genes: none (spontaneous)

26. Histidinol dehydrogenase (HISTDa_1)
   L-Histidinol + NAD+ => 2 H+ + L-Histidinal + NADH  (cytosol)
   Genes: k141_200_70

27. Histidinal dehydrogenase (HISTDb_1)
   H2O + L-Histidinal + NAD+ => H+ + L-Histidine + NADH  (cytosol)
   Genes: k141_200_70

28. Hydroxymethylbilane synthase (HMBS_1)
   H2O + 4 Porphobilinogen => 4 H+ + Hydroxymethylbilane + 4 Ammonia  (cytosol)
   Genes: k141_95_38

29. Malolactic enzyme (MALLAC)
   H+ + L-Malate => CO2 + L-Lactate  (cytosol)
   Genes: k141_115_11

30. 2C-methyl-D-erythritol 2,4 cyclodiphosphate dehydratase (FRDX) (MECDPDH3_syn)
   2-C-methyl-D-erythritol 2,4-cyclodiphosphate + 2 Reduced ferredoxin + H+ => 2 Oxidized ferredoxin + 1-hydroxy-2-methyl-2-(E)-butenyl 4-diphosphate + H2O  (cytosol)
   Genes: k141_103_62

31. NADH peroxidase (NADHPO), EC 1.11.1.1
   Hydrogen peroxide + H+ + NADH => 2 H2O + NAD+  (cytosol)
   Genes: k141_34_50 or (k141_208_21 and k141_208_22)

32. NADH oxidase (NOX), EC 1.6.3.1, 1.6.3.3
   H+ + NADH + O2 => Hydrogen peroxide + NAD+  (cytosol)
   Genes: k141_1_2 or k141_208_21 or k141_34_50

33. Phosphonate hydrogenase (periplasm) (PPTHpp)
   H2O + Phosphonate => Hydrogen + Phosphate  (periplasm)
   Genes: k141_205_35

34. Prenyl transferase (PREN)
   Farnesyl diphosphate + 4 Isopentenyl diphosphate => All-trans-Heptaprenyl diphosphate + 4 Diphosphate  (cytosol)
   Genes: k141_93_36

35. L-threonine deaminase (THRD_L_1)
   L-Threonine => 2-Oxobutanoate + H+ + Ammonia  (cytosol)
   Genes: k141_95_8

36. Thymidine kinase GTPThymidine (TMDK2)
   GTP + Thymidine => DTMP + GDP + H+  (cytosol)
   Genes: k141_40_1

37. Tryptophan synthase (TRPS3_1)
   C'-(3-Indolyl)-glycerol 3-phosphate => Glyceraldehyde 3-phosphate + Indole  (cytosol)
   Genes: k141_256_3 and k141_256_4

38. Tryptophan synthase (TRPS2_1)
   Indole + L-Serine <=> H2O + L-Tryptophan  (cytosol)
   Genes: k141_256_3 and k141_256_4

39. Aromatic amino acid aminotransferase phenylalanine (araphe3)
   Indolepyruvate + L-Phenylalanine <=> Phenylpyruvate + L-Tryptophan  (cytosol)
   Genes: k141_208_27

40. Aromatic amino acid aminotransferase phenylalanine (araphe1)
   4-Methyl-2-oxopentanoate + L-Phenylalanine <=> L-Leucine + Phenylpyruvate  (cytosol)
   Genes: k141_208_27

41. Aromatic amino acid aminotransferase tryptophan (aratry1)
   4-Methyl-2-oxopentanoate + L-Tryptophan <=> Indolepyruvate + L-Leucine  (cytosol)
   Genes: k141_208_27

42. Aromatic amino acid aminotransferase tryptophan (aratry2)
   (S)-3-Methyl-2-oxopentanoate + L-Tryptophan <=> L-Isoleucine + Indolepyruvate  (cytosol)
   Genes: k141_208_27

43. Aromatic amino acid aminotransferase phenylalanine (araphe2)
   (S)-3-Methyl-2-oxopentanoate + L-Phenylalanine <=> L-Isoleucine + Phenylpyruvate  (cytosol)
   Genes: k141_208_27

44. Aromatic amino acid aminotransferase tyrosine (aratyr2)
   (S)-3-Methyl-2-oxopentanoate + L-Tyrosine <=> 3-(4-Hydroxyphenyl)pyruvate + L-Isoleucine  (cytosol)
   Genes: k141_208_27

45. Aromatic amino acid aminotransferase tyrosine (aratyr1)
   4-Methyl-2-oxopentanoate + L-Tyrosine <=> 3-(4-Hydroxyphenyl)pyruvate + L-Leucine  (cytosol)
   Genes: k141_208_27

46. Aromatic amino acid aminotransferase tyrosine (aratyr3)
   Phenylpyruvate + L-Tyrosine <=> 3-(4-Hydroxyphenyl)pyruvate + L-Phenylalanine  (cytosol)
   Genes: k141_208_27

47. Aromatic amino acid aminotransferase tyrosine (aratyr4)
   Indolepyruvate + L-Tyrosine <=> 3-(4-Hydroxyphenyl)pyruvate + L-Tryptophan  (cytosol)
   Genes: k141_208_27

48. Phosphoadenylyl selenate reductase  glutaredoxin (ADSELR2)
   3'-Phosphoadenylylselenate + Glutaredoxin (reduced) => Glutaredoxin (oxidized) + 2 H+ + Adenosine 3',5'-bisphosphate + Selenite  (cytosol)
   Genes: k141_156_53

49. Glutaredoxin reductase (GRXR), EC 1.8.4.2
   Glutaredoxin (oxidized) + 2 Reduced glutathione => Glutaredoxin (reduced) + Oxidized glutathione  (cytosol)
   Genes: k141_156_53 or k141_190_28 or k141_233_82 or k141_242_41

50. Glutamine synthetase (GLNS_1)
   ATP + L-Glutamate + Ammonia => ADP + L-Glutamine + Phosphate  (cytosol)
   Genes: k141_216_29

51. Glutaminase (GLUN_1)
   L-Glutamine + H2O => L-Glutamate + H+ + Ammonia  (cytosol)
   Genes: k141_81_15

52. Glutamyl tRNA synthetase (GLUTRS_2)
   ATP + L-Glutamate + TRNA (Glu) => AMP + L-Glutamyl-tRNA(Glu) + Diphosphate  (cytosol)
   Genes: k141_158_1

53. Glycine oxidoreductase (NADH) (GOR1)
   Glyoxylate + 2 H+ + NADH + Ammonia => Glycine + H2O + NAD+  (cytosol)
   Genes: k141_159_9

54. Glycine oxidase (GOX)
   Glycine + H2O + O2 => Glyoxylate + Hydrogen peroxide + H+ + Ammonia  (cytosol)
   Genes: k141_185_11